KEGG-2 (Salb-GEM): Metabolism of xenobiotics by cytochrome P450
Organism: Streptomyces albus J1074
18 reactions and 9 genes.

- H2O + (1R,2S)-Naphthalene 1,2-oxide → 1,2-Dihydronaphthalene-1,2-diol in the system. (1R,2S)-naphthalene 1,2-oxide hydrolase (EC 3.3.2.9), encoded by WP_003951240.1. Included by getKEGGModelFromOrganism (using HMMs)
- H2O + (1S,2R)-Naphthalene 1,2-oxide → 1,2-Dihydronaphthalene-1,2-diol in the system. (1S,2R)-naphthalene 1,2-oxide hydrolase (EC 3.3.2.9), encoded by WP_003951240.1. Included by getKEGGModelFromOrganism (using HMMs)
- H2O + 1-Nitronaphthalene-5,6-oxide → 1-Nitro-5,6-dihydroxy-dihydronaphthalene in the system. 1-nitronaphthalene-5,6-oxide hydrolase (EC 3.3.2.9), encoded by WP_003951240.1. Included by getKEGGModelFromOrganism (using HMMs)
- H2O + Bromobenzene-3,4-oxide → Bromobenzene-3,4-dihydrodiol in the system. bromobenzene-3,4-oxide hydrolase (EC 3.3.2.9), encoded by WP_003951240.1. Included by getKEGGModelFromOrganism (using HMMs)
- H2O + Bromobenzene-2,3-oxide → Bromobenzene-2,3-dihydrodiol in the system. bromobenzene-2,3-oxide hydrolase (EC 3.3.2.9), encoded by WP_003951240.1. Included by getKEGGModelFromOrganism (using HMMs)
- H2O + Benzo[a]pyrene-7,8-oxide → Benzo[a]pyrene-7,8-diol in the system. benzo[a]pyrene-7,8-oxide hydrolase (EC 3.3.2.9), encoded by WP_003951240.1. Included by getKEGGModelFromOrganism (using HMMs)
- NADH + H+ + Chloral hydrate → H2O + NAD+ + Trichloroethanol in the system. trichloroethanol:NAD+ oxidoreductase (EC 1.1.1.1), encoded by WP_003947267.1 or WP_015508313.1 or WP_015507862.1 or WP_003946788.1 or WP_003949273.1 or WP_015507807.1 or WP_003951372.1 or WP_008405136.1. Included by getKEGGModelFromOrganism (using HMMs)
- H2O + Aflatoxin B1-exo-8,9-epoxide → Aflatoxin B1 diol in the system. epoxide hydrolase (EC 3.3.2.9), encoded by WP_003951240.1. Included by getKEGGModelFromOrganism (using HMMs)
- H2O + 1a,11b-Dihydro-4,9-dimethylbenz[a]anthra[3,4-b]oxirene → trans-3,4-Dihydro-3,4-dihydroxy-7,12-dimethylbenz[a]anthracene in the system. microsomal epoxide hydrolase (EC 3.3.2.9), encoded by WP_003951240.1. Included by getKEGGModelFromOrganism (using HMMs)
- H2O + 7,12-Dimethylbenz[a]anthracene 5,6-oxide → trans-5,6-Dihydro-5,6-dihydroxy-7,12-dimethylbenz[a]anthracene in the system. microsomal epoxide hydrolase (EC 3.3.2.9), encoded by WP_003951240.1. Included by getKEGGModelFromOrganism (using HMMs)
- (1R,2S)-Naphthalene 1,2-oxide → 1-Naphthol in the system. rxn04816, no gene assigned. Included by getKEGGModelFromOrganism (using HMMs). Spontaneous reaction
- (1S,2R)-Naphthalene 1,2-oxide → 1-Naphthol in the system. rxn04817, no gene assigned. Included by getKEGGModelFromOrganism (using HMMs). Spontaneous reaction
- (1R,2S)-Naphthalene 1,2-oxide → 2-Naphthol in the system. rxn04818, no gene assigned. Included by getKEGGModelFromOrganism (using HMMs). Spontaneous reaction
- (1S,2R)-Naphthalene 1,2-oxide → 2-Naphthol in the system. rxn04819, no gene assigned. Included by getKEGGModelFromOrganism (using HMMs). Spontaneous reaction
- 4-[(Hydroxymethyl)nitrosoamino]-1-(3-pyridinyl)-1-butanone → Formaldehyde + 4-(Nitrosoamino)-1-(3-pyridinyl)-1-butanone in the system. R09431, no gene assigned. Included by getKEGGModelFromOrganism (using HMMs). Spontaneous reaction
- alpha-[3-[(Hydroxymethyl)nitrosoamino]propyl]-3-pyridinemethanol → Formaldehyde + alpha-[3-(Nitrosoamino)propyl]-3-pyridinemethanol in the system. R09432, no gene assigned. Included by getKEGGModelFromOrganism (using HMMs). Spontaneous reaction
- 4-Hydroxy-4-(methylnitrosoamino)-1-(3-pyridinyl)-1-butanone → 4-Oxo-1-(3-pyridyl)-1-butanone + N-Nitrosomethanamine in the system. R09433, no gene assigned. Included by getKEGGModelFromOrganism (using HMMs). Spontaneous reaction
- 1-(Methylnitrosoamino)-4-(3-pyridinyl)-1,4-butanediol → N-Nitrosomethanamine + 5-(3-Pyridyl)-2-hydroxytetrahydrofuran in the system. R09434, no gene assigned. Included by getKEGGModelFromOrganism (using HMMs). Spontaneous reaction